Metabolic pathways - Streptomyces malaysiensis subsp. malaysiensis DSM 4137 (part 7 of 10)
KEGG pathway smal01100
Organism: Streptomyces malaysiensis subsp. malaysiensis DSM 4137 (Prokaryotes > Bacteria > Actinomycetota > Streptomyces)
The steps and any description are KEGG's general ones. This genome's genes are matched to them by orthology.

[Further reactions]
- Acetoacetyl-CoA <=> (S)-3-Hydroxybutanoyl-CoA. (S)-3-Hydroxybutanoyl-CoA + NADP+ <=> Acetoacetyl-CoA + NADPH + H+ (R01976, EC 1.1.1.157). Catalysed by 3-hydroxybutyryl-CoA dehydrogenase: SMALA_3943, SMALA_5328, SMALA_6104, SMALA_6400, SMALA_7109.
- (S)-3-Hydroxybutanoyl-CoA <=> (R)-3-Hydroxybutanoyl-CoA (R03276, EC 5.1.2.3). Catalysed by 3-hydroxyacyl-CoA dehydrogenase / enoyl-CoA hydratase / 3-hydroxybutyryl-CoA epimerase: SMALA_6310.
- (R)-3-((R)-3-Hydroxybutanoyloxy)butanoate <=> (R)-3-Hydroxybutanoate. (R)-3-((R)-3-Hydroxybutanoyloxy)butanoate + H2O <=> 2 (R)-3-Hydroxybutanoate (R00048, EC 3.1.1.22). Catalysed by hydroxybutyrate-dimer hydrolase: SMALA_7055.
- Butanoyl-CoA <=> Crotonoyl-CoA. Butanoyl-CoA + NADP+ <=> Crotonoyl-CoA + NADPH + H+ (R09738, EC 1.3.1.86). Catalysed by crotonyl-CoA reductase: SMALA_1349, SMALA_1368, SMALA_6101, SMALA_7129.
- Cholesterol <=> 7-Dehydrocholesterol. Cholesterol + Oxygen + NADH + H+ <=> 7-Dehydrocholesterol + NAD+ + 2 H2O (R11007, EC 1.14.19.21). Catalysed by cholesterol 7-desaturase: SMALA_1177.
- Cholesterol <=> 7-Dehydrocholesterol. Cholesterol + Oxygen + NADPH + H+ <=> 7-Dehydrocholesterol + NADP+ + 2 H2O (R11008, EC 1.14.19.21). Catalysed by cholesterol 7-desaturase: SMALA_1177.
- 3-Oxopropanoate <=> beta-Alanine. beta-Alanine + 2-Oxoglutarate <=> 3-Oxopropanoate + L-Glutamate (R00908, EC 2.6.1.19, 2.6.1.55). Catalysed by 4-aminobutyrate aminotransferase: SMALA_6074, SMALA_7375; 4-aminobutyrate aminotransferase / (S)-3-amino-2-methylpropionate transaminase / 5-aminovalerate transaminase: SMALA_5606; taurine---2-oxoglutarate transaminase: SMALA_4116.
- Propanoyl-CoA <=> Propanoyl phosphate. Propanoyl-CoA + Orthophosphate <=> Propanoyl phosphate + CoA (R00921, EC 2.3.1.8). Catalysed by phosphate acetyltransferase: SMALA_5368.
- Propanoyl-CoA <=> 2-Methylacetoacetyl-CoA. Propanoyl-CoA + Acetyl-CoA <=> CoA + 2-Methylacetoacetyl-CoA (R00927, EC 2.3.1.16). Catalysed by acetyl-CoA acyltransferase: SMALA_5889.
- Propanoyl-CoA <=> Enzyme N6-(S-propyldihydrolipoyl)lysine. Propanoyl-CoA + Enzyme N6-(dihydrolipoyl)lysine <=> CoA + Enzyme N6-(S-propyldihydrolipoyl)lysine (R10998, EC 2.3.1.168). Catalysed by 2-oxoisovalerate dehydrogenase E2 component (dihydrolipoyl transacylase): SMALA_3948, SMALA_3963.
- 2,5-Dichloro-4-oxohex-2-enedioate <=> 2,5-Dichloro-carboxymethylenebut-2-en-4-olide. 2,5-Dichloro-carboxymethylenebut-2-en-4-olide + H2O <=> 2,5-Dichloro-4-oxohex-2-enedioate (R06835, EC 3.1.1.45). Catalysed by carboxymethylenebutenolidase: SMALA_0200, SMALA_0553.
- Fumarate <=> L-Aspartate. L-Aspartate <=> Fumarate + Ammonia (R00490, EC 4.3.1.1). Catalysed by aspartate ammonia-lyase: SMALA_0602, SMALA_6242.
- L-Glutamate <=> L-Glutamine. L-Glutamine + H2O <=> L-Glutamate + Ammonia (R00256, EC 3.5.1.2, 6.3.5.5). Catalysed by glutaminase: SMALA_5210, SMALA_6818; carbamoyl-phosphate synthase large subunit: SMALA_6537; carbamoyl-phosphate synthase small subunit: SMALA_6536; phosphoribosylformylglycinamidine synthase subunit PurQ / glutaminase: SMALA_4128.
- L-Glutamate <=> D-Glutamate (R00260, EC 5.1.1.3). Catalysed by glutamate racemase: SMALA_0753.
- 2-Oxoglutarate <=> L-Glutamate. 2 L-Glutamate + NADP+ <=> L-Glutamine + 2-Oxoglutarate + NADPH + H+ (R00114, EC 1.4.1.13). Catalysed by glutamate synthase (NADPH) large chain: SMALA_1959; glutamate synthase (NADPH) small chain: SMALA_1958, SMALA_7389.
- L-Glutamate <=> (S)-1-Pyrroline-5-carboxylate. (S)-1-Pyrroline-5-carboxylate + NAD+ + 2 H2O <=> L-Glutamate + NADH + H+ (R00707, EC 1.2.1.88). Catalysed by 1-pyrroline-5-carboxylate dehydrogenase: SMALA_5495.
- 2-Oxoglutarate <=> L-Glutamate. L-Glutamate + NAD+ + H2O <=> 2-Oxoglutarate + Ammonia + NADH + H+ (R00243, EC 1.4.1.2, 1.4.1.3). Catalysed by glutamate dehydrogenase (NAD(P)+): SMALA_7675; glutamate dehydrogenase: SMALA_3091.
- (4R)-4-Hydroxy-2-oxoglutarate <=> L-erythro-4-Hydroxyglutamate. L-erythro-4-Hydroxyglutamate + 2-Oxoglutarate <=> (4R)-4-Hydroxy-2-oxoglutarate + L-Glutamate (R05052, EC 2.6.1.1). Catalysed by aspartate aminotransferase: SMALA_4421, SMALA_6134, SMALA_7927.
- L-erythro-4-Hydroxyglutamate <=> L-1-Pyrroline-3-hydroxy-5-carboxylate. L-1-Pyrroline-3-hydroxy-5-carboxylate + NAD+ + 2 H2O <=> L-erythro-4-Hydroxyglutamate + NADH + H+ (R04444, EC 1.2.1.88). Catalysed by 1-pyrroline-5-carboxylate dehydrogenase: SMALA_5495.
- L-erythro-4-Hydroxyglutamate <=> L-1-Pyrroline-3-hydroxy-5-carboxylate. L-1-Pyrroline-3-hydroxy-5-carboxylate + NADP+ + 2 H2O <=> L-erythro-4-Hydroxyglutamate + NADPH + H+ (R04445, EC 1.2.1.88). Catalysed by 1-pyrroline-5-carboxylate dehydrogenase: SMALA_5495.
- L-erythro-4-Hydroxyglutamate <=> L-4-Hydroxyglutamate semialdehyde. L-erythro-4-Hydroxyglutamate + NADH + H+ <=> L-4-Hydroxyglutamate semialdehyde + NAD+ + H2O (R05051, EC 1.2.1.88). Catalysed by 1-pyrroline-5-carboxylate dehydrogenase: SMALA_5495.
- Glyoxylate <=> Glycolate. Glycolate + Acceptor <=> Glyoxylate + Reduced acceptor (R00476, EC 1.1.99.14). Catalysed by glycolate dehydrogenase FAD-linked subunit: SMALA_1382, SMALA_2991.
- Hydroxypyruvate <=> 2-Hydroxy-3-oxopropanoate (R01394, EC 5.3.1.22). Catalysed by hydroxypyruvate isomerase: SMALA_0396.
- Glycine <=> L-Threonine. L-Threonine <=> Glycine + Acetaldehyde (R00751, EC 4.1.2.48). Catalysed by threonine aldolase: SMALA_0803.
- alpha-Aminopropiononitrile <=> Alanine. alpha-Aminopropiononitrile + 2 H2O <=> Alanine + Ammonia (R03542, EC 3.5.5.1). Catalysed by nitrilase: SMALA_8274.
- gamma-Amino-gamma-cyanobutanoate <=> Glutamate. gamma-Amino-gamma-cyanobutanoate + 2 H2O <=> Glutamate + Ammonia (R01887, EC 3.5.5.1). Catalysed by nitrilase: SMALA_8274.
- (S)-Lactate <=> Acetate. (S)-Lactate + Oxygen <=> Acetate + CO2 + H2O (R00319, EC 1.13.12.4). Catalysed by lactate 2-monooxygenase: SMALA_3394, SMALA_4952.
- Acetate <=> Acetyl-CoA. ATP + Acetate + CoA <=> ADP + Acetyl-CoA + Orthophosphate (R00229, EC 6.2.1.13). Catalysed by acetate---CoA ligase (ADP-forming): SMALA_4554.
- Acetate <=> Acetyl adenylate. ATP + Acetate <=> Diphosphate + Acetyl adenylate (R00316, EC 6.2.1.1). Catalysed by acetyl-CoA synthetase: SMALA_3676, SMALA_6018, SMALA_7286, SMALA_8282.
- Acetyl adenylate <=> Acetyl-CoA. Acetyl adenylate + CoA <=> AMP + Acetyl-CoA (R00236, EC 6.2.1.1). Catalysed by acetyl-CoA synthetase: SMALA_3676, SMALA_6018, SMALA_7286, SMALA_8282.
- Acetaldehyde <=> Acetate. Acetaldehyde + NAD+ + H2O <=> Acetate + NADH + H+ (R00710, EC 1.2.1.3). Catalysed by aldehyde dehydrogenase (NAD+): SMALA_2264, SMALA_3246, SMALA_3599, SMALA_7669, SMALA_7883.
- Acetaldehyde <=> Acetate. Acetaldehyde + NADP+ + H2O <=> Acetate + NADPH + H+ (R00711, EC 1.2.1.-). Catalysed by aldehyde dehydrogenase: SMALA_6656.
- Acetyl phosphate <=> Acetate. Acetyl phosphate + H2O <=> Acetate + Orthophosphate (R00317, EC 3.6.1.7). Catalysed by acylphosphatase: SMALA_5541.
- Pyruvate <=> Acetyl-CoA. Acetyl-CoA + Formate <=> CoA + Pyruvate (R00212, EC 2.3.1.54). Catalysed by formate C-acetyltransferase: SMALA_8164.
- Pyruvate <=> L-Cysteine. L-Cysteine + H2O <=> Hydrogen sulfide + Pyruvate + Ammonia (R00782, EC 4.4.1.1, 4.4.1.13). Catalysed by cystathionine gamma-lyase: SMALA_3849; cysteine-S-conjugate beta-lyase: SMALA_7677.
- L-Cystine <=> Thiocysteine. L-Cystine + H2O <=> Pyruvate + Ammonia + Thiocysteine (R02408, EC 4.4.1.1, 4.4.1.13). Catalysed by cystathionine gamma-lyase: SMALA_3849; cysteine-S-conjugate beta-lyase: SMALA_7677.
- L-Cysteate <=> 3-Sulfopyruvate. L-Cysteate + 2-Oxoglutarate <=> 3-Sulfopyruvate + L-Glutamate (R02433, EC 2.6.1.1). Catalysed by aspartate aminotransferase: SMALA_4421, SMALA_6134, SMALA_7927.
- L-Cysteate <=> Pyruvate. L-Cysteate + H2O <=> Pyruvate + HSO3- + Ammonia (R07634, EC 4.4.1.25). Catalysed by L-cysteate sulfo-lyase: SMALA_7536.
- D-Alanine <=> D-Alanyl-D-alanine. ATP + 2 D-Alanine <=> ADP + Orthophosphate + D-Alanyl-D-alanine (R01150, EC 6.3.2.4). Catalysed by D-alanine-D-alanine ligase: SMALA_5524.
- Pyruvate <=> Mercaptopyruvate. Mercaptopyruvate + Thioredoxin <=> Hydrogen sulfide + Pyruvate + Thioredoxin disulfide (R03105, EC 2.8.1.2). Catalysed by thiosulfate/3-mercaptopyruvate sulfurtransferase: SMALA_4240, SMALA_5755, SMALA_8071.
- Pyruvate <=> Acetate. Pyruvate + Ubiquinone + H2O <=> Acetate + Ubiquinol + CO2 (R03145, EC 1.2.5.1). Catalysed by pyruvate dehydrogenase (quinone): SMALA_5996, SMALA_6129, SMALA_6826.
- 3-Sulfinylpyruvate <=> 3-Sulfino-L-alanine. 3-Sulfino-L-alanine + 2-Oxoglutarate <=> 3-Sulfinylpyruvate + L-Glutamate (R02619, EC 2.6.1.1). Catalysed by aspartate aminotransferase: SMALA_4421, SMALA_6134, SMALA_7927.
- L-Cysteine + [Enzyme]-cysteine <=> [Enzyme]-S-sulfanylcysteine. [Enzyme]-cysteine + L-Cysteine <=> [Enzyme]-S-sulfanylcysteine + L-Alanine (R07460, EC 2.8.1.7). Catalysed by cysteine desulfurase: SMALA_2086, SMALA_5455.
- 3-Sulfino-L-alanine <=> Hypotaurine. 3-Sulfino-L-alanine <=> Hypotaurine + CO2 (R02466, EC 4.1.1.15). Catalysed by glutamate decarboxylase: SMALA_3593.
- Taurine <=> L-Cysteate. L-Cysteate <=> Taurine + CO2 (R01682, EC 4.1.1.15). Catalysed by glutamate decarboxylase: SMALA_3593.
- Taurine <=> Sulfoacetaldehyde. Taurine + 2-Oxoglutarate <=> Sulfoacetaldehyde + L-Glutamate (R01684, EC 2.6.1.55). Catalysed by taurine---2-oxoglutarate transaminase: SMALA_4116.
- Mercaptopyruvate <=> L-Cysteine. L-Cysteine + 2-Oxoglutarate <=> Mercaptopyruvate + Glutamate (R00896, EC 2.6.1.1). Catalysed by aspartate aminotransferase: SMALA_4421, SMALA_6134, SMALA_7927.
- Phosphoenolpyruvate <=> Pyruvate. Nucleoside triphosphate + Pyruvate <=> NDP + Phosphoenolpyruvate (R02320, EC 2.7.1.40). Catalysed by pyruvate kinase: SMALA_1940, SMALA_5366.
- Phosphoenolpyruvate <=> Enolpyruvoyl-2-diphospho-5'-guanosine. Phosphoenolpyruvate + GTP <=> Enolpyruvoyl-2-diphospho-5'-guanosine + Diphosphate (R12646, EC 2.7.7.105). Catalysed by 2-phospho-L-lactate/phosphoenolpyruvate guanylyltransferase: SMALA_5521, SMALA_6222.
- Enolpyruvoyl-2-diphospho-5'-guanosine <=> Dehydro coenzyme F420-0. Enolpyruvoyl-2-diphospho-5'-guanosine + 7,8-Didemethyl-8-hydroxy-5-deazariboflavin <=> GMP + Dehydro coenzyme F420-0 (R12648, EC 2.7.8.28). Catalysed by LPPG:FO 2-phospho-L-lactate transferase: SMALA_3141.
- Dehydro coenzyme F420-0 <=> Coenzyme F420-0. Coenzyme F420-0 + FMN <=> Dehydro coenzyme F420-0 + Reduced FMN (R12720, EC 1.3.8.17). Catalysed by dehydro coenzyme F420 reductase / coenzyme F420-0:L-glutamate ligase / coenzyme F420-1:gamma-L-glutamate ligase: SMALA_3142.
- Oxaloacetate <=> L-Aspartate. L-Aspartate + H2O + Oxygen <=> Oxaloacetate + Ammonia + Hydrogen peroxide (R00357, EC 1.4.3.16). Catalysed by L-aspartate oxidase: SMALA_3561.
- Glycine <=> N,N-Dimethylglycine. 2 S-Adenosyl-L-methionine + Glycine <=> 2 S-Adenosyl-L-homocysteine + N,N-Dimethylglycine (R10060, EC 2.1.1.156). Catalysed by glycine/sarcosine/dimethylglycine N-methyltransferase: SMALA_5460.
- 2-Oxoglutarate <=> Succinyl-CoA. 2-Oxoglutarate + CoA + NAD+ <=> Succinyl-CoA + CO2 + NADH + H+ (R08549, EC 1.2.1.105). Catalysed by dihydrolipoyl dehydrogenase: SMALA_2103, SMALA_7386; 2-oxoglutarate dehydrogenase E2 component (dihydrolipoamide succinyltransferase): SMALA_0076; multifunctional 2-oxoglutarate metabolism enzyme: SMALA_5249.
- D-Glutamate <=> D-Glutamine. D-Glutamine + H2O <=> D-Glutamate + Ammonia (R01579, EC 3.5.1.2). Catalysed by glutaminase: SMALA_5210, SMALA_6818; phosphoribosylformylglycinamidine synthase subunit PurQ / glutaminase: SMALA_4128.
- trans,trans-Farnesyl diphosphate <=> (1E,4S,5E,7R)-Germacra-1(10),5-dien-11-ol. trans,trans-Farnesyl diphosphate + H2O <=> (1E,4S,5E,7R)-Germacra-1(10),5-dien-11-ol + Diphosphate (R07647, EC 4.2.3.22). Catalysed by germacradienol/geosmin synthase: SMALA_3748.
- 5'-Methylthioadenosine <=> 5'-S-Methyl-5'-thioinosine. 5'-Methylthioadenosine + H2O <=> 5'-S-Methyl-5'-thioinosine + Ammonia (R09660, EC 3.5.4.31). Catalysed by 5-methylthioadenosine/S-adenosylhomocysteine deaminase: SMALA_1172.
- 2-Hydroxy-2,4-pentadienoate <=> 2-Hydroxy-6-oxonona-2,4-diene-1,9-dioate. 2-Hydroxy-2,4-pentadienoate + Succinate <=> 2-Hydroxy-6-oxonona-2,4-diene-1,9-dioate + H2O (R02603, EC 3.7.1.14). Catalysed by 2-hydroxy-6-oxonona-2,4-dienedioate hydrolase: SMALA_8453.
- 2-Hydroxy-2,4-pentadienoate <=> 2-Hydroxy-6-oxoocta-2,4,7-trienoate. 2-Hydroxy-6-oxoocta-2,4,7-trienoate + H2O <=> 2-Hydroxy-2,4-pentadienoate + Acrylic acid (R05362, EC 3.7.1.9). Catalysed by 2-hydroxymuconate-semialdehyde hydrolase: SMALA_1217.
- 2-Methylpropanoyl-CoA <=> 2-Methylprop-2-enoyl-CoA. 2-Methylpropanoyl-CoA + Acceptor <=> 2-Methylprop-2-enoyl-CoA + Reduced acceptor (R02661, EC 1.3.8.5, 1.3.8.7). Catalysed by acyl-CoA dehydrogenase: SMALA_1605, SMALA_2805, SMALA_6591; short-chain 2-methylacyl-CoA dehydrogenase: SMALA_2810.
- 2-Methylprop-2-enoyl-CoA <=> (S)-3-Hydroxyisobutyryl-CoA. 2-Methylprop-2-enoyl-CoA + H2O <=> (S)-3-Hydroxyisobutyryl-CoA (R04224, EC 4.2.1.17). Catalysed by enoyl-CoA hydratase: SMALA_0595, SMALA_0722, SMALA_0831, SMALA_1309, SMALA_3404, SMALA_5424, SMALA_7143, SMALA_7393; 3-hydroxyacyl-CoA dehydrogenase / enoyl-CoA hydratase / 3-hydroxybutyryl-CoA epimerase: SMALA_6310.
- (S)-3-Hydroxyisobutyrate <=> (S)-Methylmalonate semialdehyde. (S)-3-Hydroxyisobutyrate + NAD+ <=> (S)-Methylmalonate semialdehyde + NADH + H+ (R05066, EC 1.1.1.31). Catalysed by 3-hydroxyisobutyrate dehydrogenase: SMALA_2386, SMALA_7626.
- (S)-Methylmalonate semialdehyde <=> Propanoyl-CoA. (S)-Methylmalonate semialdehyde + CoA + NAD+ <=> Propanoyl-CoA + CO2 + NADH + H+ (R00935, EC 1.2.1.27). Catalysed by malonate-semialdehyde dehydrogenase (acetylating) / methylmalonate-semialdehyde dehydrogenase: SMALA_2742.
- (S)-Methylmalonate semialdehyde <=> Methylmalonate. (S)-Methylmalonate semialdehyde + NAD+ + H2O <=> Methylmalonate + NADH + H+ (R03869, EC 1.2.1.3). Catalysed by aldehyde dehydrogenase (NAD+): SMALA_2264, SMALA_3246, SMALA_3599, SMALA_7669, SMALA_7883.
- (S)-Methylmalonate semialdehyde <=> L-3-Aminoisobutanoate. L-3-Aminoisobutanoate + 2-Oxoglutarate <=> (S)-Methylmalonate semialdehyde + L-Glutamate (R04188, EC 2.6.1.22). Catalysed by 4-aminobutyrate aminotransferase / (S)-3-amino-2-methylpropionate transaminase / 5-aminovalerate transaminase: SMALA_5606.
- 2-Methylpropanoyl-CoA <=> [Dihydrolipoyllysine-residue (2-methylpropanoyl)transferase] S-(2-methylpropanoyl)dihydrolipoyllysine. 2-Methylpropanoyl-CoA + Enzyme N6-(dihydrolipoyl)lysine <=> CoA + [Dihydrolipoyllysine-residue (2-methylpropanoyl)transferase] S-(2-methylpropanoyl)dihydrolipoyllysine (R02662, EC 2.3.1.168). Catalysed by 2-oxoisovalerate dehydrogenase E2 component (dihydrolipoyl transacylase): SMALA_3948, SMALA_3963.
- D-Phenylalanine <=> Phenylpyruvate. D-Phenylalanine + H2O + Quinone <=> Phenylpyruvate + Ammonia + Hydroquinone (R01374, EC 1.4.5.1). Catalysed by D-amino-acid dehydrogenase: SMALA_3746, SMALA_8182.
- Phenylpyruvate <=> 2-Hydroxyphenylacetate. Phenylpyruvate + Oxygen <=> 2-Hydroxyphenylacetate + CO2 (R01372, EC 1.13.11.27). Catalysed by 4-hydroxyphenylpyruvate dioxygenase: SMALA_2993.
- 2-Phenylacetamide <=> Phenylacetic acid. 2-Phenylacetamide + H2O <=> Phenylacetic acid + Ammonia (R02540, EC 3.5.1.4). Catalysed by amidase: SMALA_1104, SMALA_3290, SMALA_3747, SMALA_4970, SMALA_7865, SMALA_8245.
- Phenylacetic acid <=> Phenylacetaldehyde. Phenylacetaldehyde + NAD+ + H2O <=> Phenylacetic acid + NADH + H+ (R02536, EC 1.2.1.39). Catalysed by phenylacetaldehyde dehydrogenase: SMALA_4548.
- 2,5-Dihydroxybenzoate <=> Maleylpyruvate. 2,5-Dihydroxybenzoate + Oxygen <=> Maleylpyruvate (R02656, EC 1.13.11.4). Catalysed by gentisate 1,2-dioxygenase: SMALA_7797.
- Maleylpyruvate <=> 3-Fumarylpyruvate (R03868, EC 5.2.1.4). Catalysed by maleylpyruvate isomerase: SMALA_1899.
- L-Phenylalanine <=> 2-Phenylacetamide. L-Phenylalanine + Oxygen <=> 2-Phenylacetamide + CO2 (R00698, EC 1.11.1.21). Catalysed by catalase-peroxidase: SMALA_6757.
- L-Phenylalanine <=> Phenethylamine. L-Phenylalanine <=> Phenethylamine + CO2 (R00699, EC 4.1.1.28). Catalysed by aromatic-L-amino-acid/L-tryptophan decarboxylase: SMALA_8139.
- (S)-4-Hydroxymandelate <=> 4-Hydroxyphenylglyoxylate. (S)-4-Hydroxymandelate + Oxygen <=> 4-Hydroxyphenylglyoxylate + Hydrogen peroxide (R06633, EC 1.1.3.46). Catalysed by 4-hydroxymandelate oxidase: SMALA_0360.
- 4-Hydroxyphenylglyoxylate <=> L-4-Hydroxyphenylglycine. 4-Hydroxyphenylglyoxylate + L-Tyrosine <=> L-4-Hydroxyphenylglycine + 3-(4-Hydroxyphenyl)pyruvate (R06626, EC 2.6.1.103). Catalysed by (S)-3,5-dihydroxyphenylglycine transaminase: SMALA_7754.
- 4-Hydroxyphenylacetaldehyde <=> 4-Hydroxyphenylacetate. 4-Hydroxyphenylacetaldehyde + NAD+ + H2O <=> 4-Hydroxyphenylacetate + NADH + H+ (R02695, EC 1.2.1.39). Catalysed by phenylacetaldehyde dehydrogenase: SMALA_4548.
- Mandelonitrile <=> Prunasin. Prunasin + H2O <=> Mandelonitrile + D-Glucose (R02558, EC 3.2.1.21). Catalysed by beta-glucosidase: SMALA_0299, SMALA_2389, SMALA_6720, SMALA_7205; beta-glucosidase: SMALA_2851, SMALA_7188.
- Prunasin <=> Amygdalin. Prunasin + D-Glucose <=> Amygdalin + H2O (R02985, EC 3.2.1.21). Catalysed by beta-glucosidase: SMALA_0299, SMALA_2389, SMALA_6720, SMALA_7205; beta-glucosidase: SMALA_2851, SMALA_7188.
- Isoquercitrin <=> Rutin. Rutin + H2O <=> Isoquercitrin + beta-L-Rhamnose (R13063, EC 3.2.1.40). Catalysed by alpha-L-rhamnosidase: SMALA_6691, SMALA_7952.
- Quercetin <=> Isoquercitrin. Isoquercitrin + H2O <=> Quercetin + beta-D-Glucose (R13065, EC 3.2.1.21). Catalysed by beta-glucosidase: SMALA_0299, SMALA_2389, SMALA_6720, SMALA_7205; beta-glucosidase: SMALA_2851, SMALA_7188.
- 4-Hydroxy-3-methoxy-benzaldehyde <=> Vanillate. 4-Hydroxy-3-methoxy-benzaldehyde + NAD+ + H2O <=> Vanillate + NADH + H+ (R05699, EC 1.2.1.67). Catalysed by vanillin dehydrogenase: SMALA_7253.
- 4-Coumaryl alcohol <=> p-Hydroxyphenyl lignin (R04007, EC 1.11.1.21). Catalysed by catalase-peroxidase: SMALA_6757.
- Coniferyl alcohol <=> Guaiacyl lignin (R02596, EC 1.11.1.21). Catalysed by catalase-peroxidase: SMALA_6757.
- Sinapyl alcohol <=> Syringyl lignin (R03919, EC 1.11.1.21). Catalysed by catalase-peroxidase: SMALA_6757.
- Itaconate <=> Itaconyl-CoA. ATP + Itaconate + CoA <=> ADP + Orthophosphate + Itaconyl-CoA (R02404, EC 6.2.1.5). Catalysed by succinyl-CoA synthetase alpha subunit: SMALA_3341, SMALA_6215; succinyl-CoA synthetase beta subunit: SMALA_3342, SMALA_6214.
- 2-Deoxy-5-keto-D-gluconic acid 6-phosphate <=> 2-Deoxy-5-keto-D-gluconic acid. 2-Deoxy-5-keto-D-gluconic acid + ATP <=> 2-Deoxy-5-keto-D-gluconic acid 6-phosphate + ADP (R05661, EC 2.7.1.92). Catalysed by 5-dehydro-2-deoxygluconokinase: SMALA_2746.
- D-Fructose 6-phosphate <=> D-Fructose 1,6-bisphosphate. Diphosphate + D-Fructose 6-phosphate <=> Orthophosphate + D-Fructose 1,6-bisphosphate (R00764, EC 2.7.1.90). Catalysed by ATP-dependent phosphofructokinase / diphosphate-dependent phosphofructokinase: SMALA_2053, SMALA_3763, SMALA_5369, SMALA_6892.
- D-Ribulose 5-phosphate <=> D-Ribulose. ATP + D-Ribulose <=> ADP + D-Ribulose 5-phosphate (R01526, EC 2.7.1.47). Catalysed by D-ribulokinase: SMALA_1071.
- GTP <=> Guanosine 3'-diphosphate 5'-triphosphate. ATP + GTP <=> AMP + Guanosine 3'-diphosphate 5'-triphosphate (R00429, EC 2.7.6.5). Catalysed by GTP diphosphokinase / guanosine-3',5'-bis(diphosphate) 3'-diphosphatase: SMALA_5710, SMALA_6505.
- Guanosine 3'-diphosphate 5'-triphosphate <=> Guanosine 3',5'-bis(diphosphate). Guanosine 3'-diphosphate 5'-triphosphate + H2O <=> Guanosine 3',5'-bis(diphosphate) + Orthophosphate (R03409, EC 3.6.1.11, 3.6.1.40). Catalysed by exopolyphosphatase / guanosine-5'-triphosphate,3'-diphosphate pyrophosphatase: SMALA_3202, SMALA_4281.
- Guanosine 3',5'-bis(diphosphate) <=> GDP. Guanosine 3',5'-bis(diphosphate) + H2O <=> GDP + Diphosphate (R00336, EC 3.1.7.2). Catalysed by GTP diphosphokinase / guanosine-3',5'-bis(diphosphate) 3'-diphosphatase: SMALA_5710, SMALA_6505.
- GDP <=> GTP. GTP + Pyruvate <=> GDP + Phosphoenolpyruvate (R00430, EC 2.7.1.40). Catalysed by pyruvate kinase: SMALA_1940, SMALA_5366.
- GTP <=> 3',5'-Cyclic GMP. GTP <=> 3',5'-Cyclic GMP + Diphosphate (R00434, EC 4.6.1.1). Catalysed by adenylate cyclase: SMALA_3228.
- Guanine <=> GMP. GMP + Diphosphate <=> Guanine + 5-Phospho-alpha-D-ribose 1-diphosphate (R01229, EC 2.4.2.8). Catalysed by hypoxanthine phosphoribosyltransferase: SMALA_3584.
- Xanthine <=> Xanthosine 5'-phosphate. Xanthosine 5'-phosphate + Diphosphate <=> Xanthine + 5-Phospho-alpha-D-ribose 1-diphosphate (R02142, EC 2.4.2.8). Catalysed by hypoxanthine phosphoribosyltransferase: SMALA_3584.
- Xanthosine 5'-phosphate <=> Xanthosine. Xanthosine 5'-phosphate + H2O <=> Xanthosine + Orthophosphate (R02719, EC 3.1.3.5). Catalysed by 5'-nucleotidase: SMALA_3542; 5'-nucleotidase: SMALA_2943.
- Xanthosine <=> Xanthine. Xanthosine + Orthophosphate <=> Xanthine + alpha-D-Ribose 1-phosphate (R02297, EC 2.4.2.1). Catalysed by purine-nucleoside phosphorylase: SMALA_3241.
- dGTP <=> dGMP. dGTP + H2O <=> dGMP + Diphosphate (R01855, EC 3.6.1.-). Catalysed by XTP/dITP diphosphohydrolase: SMALA_2965.
- dGTP <=> Deoxyguanosine. dGTP + H2O <=> Deoxyguanosine + Triphosphate (R01856, EC 3.1.5.1). Catalysed by dGTPase: SMALA_2447.
- Deoxyguanosine <=> dGMP. dGMP + H2O <=> Deoxyguanosine + Orthophosphate (R01968, EC 3.1.3.5). Catalysed by 5'-nucleotidase: SMALA_3542; 5'-nucleotidase: SMALA_2943.
- Deoxyguanosine <=> Guanine. Deoxyguanosine + Orthophosphate <=> Guanine + 2-Deoxy-D-ribose 1-phosphate (R01969, EC 2.4.2.1). Catalysed by purine-nucleoside phosphorylase: SMALA_3241.
- Tetrahydrofolate <=> 10-Formyltetrahydrofolate. 10-Formyltetrahydrofolate + H2O <=> Formate + Tetrahydrofolate (R00944, EC 3.5.1.10). Catalysed by formyltetrahydrofolate deformylase: SMALA_3386.
- Folinic acid <=> 5,10-Methenyltetrahydrofolate. ATP + Folinic acid + H+ <=> ADP + Orthophosphate + 5,10-Methenyltetrahydrofolate (R02301, EC 6.3.3.2). Catalysed by 5-formyltetrahydrofolate cyclo-ligase: SMALA_4687.
- Tetrahydrofolate <=> 10-Formyltetrahydrofolate. L-Methionyl-tRNA + 10-Formyltetrahydrofolate <=> Tetrahydrofolate + N-Formylmethionyl-tRNA (R03940, EC 2.1.2.9). Catalysed by methionyl-tRNA formyltransferase: SMALA_6547, SMALA_7817.
- Tetrahydrofolate <=> 5,10-Methenyltetrahydrofolate. 5'-Phosphoribosylglycinamide + 5,10-Methenyltetrahydrofolate + H2O <=> 5'-Phosphoribosyl-N-formylglycinamide + Tetrahydrofolate (R04326, EC 2.1.2.2). Catalysed by phosphoribosylglycinamide formyltransferase 1: SMALA_3338.
- Thiosulfate <=> Sulfite. Thiosulfate + Cyanide ion <=> Sulfite + Thiocyanate (R01931, EC 2.8.1.1). Catalysed by thiosulfate/3-mercaptopyruvate sulfurtransferase: SMALA_4240, SMALA_5755, SMALA_8071.
- Adenylyl sulfate <=> P1,P4-Bis(5'-adenosyl)tetraphosphate. Adenylyl sulfate + ATP <=> Sulfate + P1,P4-Bis(5'-adenosyl)tetraphosphate (R01618, EC 2.7.7.53). Catalysed by ATP adenylyltransferase: SMALA_6488.
- AMP <=> Adenosine. ATP + Adenosine <=> ADP + AMP (R00185, EC 2.7.1.20). Catalysed by adenosine kinase: SMALA_2087.
- Adenosine <=> Adenine. Adenosine + Orthophosphate <=> Adenine + alpha-D-Ribose 1-phosphate (R01561, EC 2.4.2.1). Catalysed by purine-nucleoside phosphorylase: SMALA_3241; purine-nucleoside/S-methyl-5'-thioadenosine phosphorylase / adenosine deaminase: SMALA_2013.
- AMP <=> Adenine. AMP + Diphosphate <=> Adenine + 5-Phospho-alpha-D-ribose 1-diphosphate (R00190, EC 2.4.2.7). Catalysed by adenine phosphoribosyltransferase: SMALA_6504.
- P1,P4-Bis(5'-adenosyl)tetraphosphate <=> ADP. ADP + ATP <=> Orthophosphate + P1,P4-Bis(5'-adenosyl)tetraphosphate (R00126, EC 2.7.7.53). Catalysed by ATP adenylyltransferase: SMALA_6488.
- ATP <=> 3',5'-Cyclic AMP. ATP <=> 3',5'-Cyclic AMP + Diphosphate (R00089, EC 4.6.1.1). Catalysed by adenylate cyclase: SMALA_3228.
- dATP <=> dADP. dATP + Pyruvate <=> dADP + Phosphoenolpyruvate (R01138, EC 2.7.1.40). Catalysed by pyruvate kinase: SMALA_1940, SMALA_5366.
- dADP <=> dAMP. ATP + dAMP <=> ADP + dADP (R01547, EC 2.7.4.3). Catalysed by adenylate kinase: SMALA_4467.
- dAMP <=> Deoxyadenosine. dAMP + H2O <=> Deoxyadenosine + Orthophosphate (R02088, EC 3.1.3.5). Catalysed by 5'-nucleotidase: SMALA_3542; 5'-nucleotidase: SMALA_2943.
- Deoxyadenosine <=> Deoxyinosine. Deoxyadenosine + H2O <=> Deoxyinosine + Ammonia (R02556, EC 3.5.4.4). Catalysed by adenosine deaminase: SMALA_3259, SMALA_4420.
- Deoxyadenosine <=> Adenine. Deoxyadenosine + Orthophosphate <=> Adenine + 2-Deoxy-D-ribose 1-phosphate (R02557, EC 2.4.2.1). Catalysed by purine-nucleoside phosphorylase: SMALA_3241.
- Sulfite <=> Sulfate. Sulfite + Oxygen + H2O <=> Sulfate + Hydrogen peroxide (R00533, EC 1.8.3.1). Catalysed by sulfite oxidase: SMALA_5284.
- Sulfite <=> Hydrogen sulfide. Sulfite + 3 NADH + 3 H+ <=> Hydrogen sulfide + 3 NAD+ + 3 H2O (R10146). Catalysed by anaerobic sulfite reductase subunit B: SMALA_7422.
- Methanesulfonic acid <=> Sulfite. Methanesulfonic acid + Reduced FMN + Oxygen <=> FMN + Sulfite + H2O + Formaldehyde (R10206, EC 1.14.14.34, 1.14.14.5). Catalysed by FMN reductase: SMALA_0544, SMALA_6291, SMALA_8489; alkanesulfonate monooxygenase: SMALA_0181, SMALA_0991, SMALA_0992, SMALA_6289, SMALA_8420.
- L-Methionine <=> Methanethiol. L-Methionine + H2O <=> Methanethiol + Ammonia + 2-Oxobutanoate (R00654, EC 4.4.1.11). Catalysed by methionine-gamma-lyase: SMALA_6841.
- Cob(I)yrinate a,c diamide <=> Adenosyl cobyrinate a,c diamide. Cob(I)yrinate a,c diamide + ATP <=> Adenosyl cobyrinate a,c diamide + Triphosphate (R05220, EC 2.5.1.17). Catalysed by cob(I)alamin adenosyltransferase: SMALA_1324, SMALA_5324; cob(I)alamin adenosyltransferase: SMALA_1814.
- 1-(5'-Phosphoribosyl)-5-amino-4-imidazolecarboxamide <=> 5-Amino-4-imidazolecarboxyamide. 1-(5'-Phosphoribosyl)-5-amino-4-imidazolecarboxamide + Diphosphate <=> 5-Amino-4-imidazolecarboxyamide + 5-Phospho-alpha-D-ribose 1-diphosphate (R04378, EC 2.4.2.7). Catalysed by adenine phosphoribosyltransferase: SMALA_6504.
- Hypoxanthine <=> Adenine. Adenine + H2O <=> Hypoxanthine + Ammonia (R01244, EC 3.5.4.2). Catalysed by adenine deaminase: SMALA_2450.
- Hypoxanthine <=> Deoxyinosine. Deoxyinosine + Orthophosphate <=> Hypoxanthine + 2-Deoxy-D-ribose 1-phosphate (R02748, EC 2.4.2.1). Catalysed by purine-nucleoside phosphorylase: SMALA_3241.
- IMP <=> Hypoxanthine. IMP + Diphosphate <=> Hypoxanthine + 5-Phospho-alpha-D-ribose 1-diphosphate (R01132, EC 2.4.2.8). Catalysed by hypoxanthine phosphoribosyltransferase: SMALA_3584.
- IMP <=> GMP. IMP + Ammonia + NADP+ <=> GMP + NADPH + H+ (R01134, EC 1.7.1.7). Catalysed by GMP reductase: SMALA_6559.
- Dimethylallyl diphosphate <=> tRNA containing 6-isopentenyladenosine. Dimethylallyl diphosphate + tRNA adenine <=> Diphosphate + tRNA containing 6-isopentenyladenosine (R01122, EC 2.5.1.75). Catalysed by tRNA dimethylallyltransferase: SMALA_5707.
- 3-Methyl-2-oxobutanoic acid <=> L-Valine. L-Valine + Pyruvate <=> 3-Methyl-2-oxobutanoic acid + L-Alanine (R01215, EC 2.6.1.66). Catalysed by alanine-synthesizing transaminase: SMALA_4824.
- 3-Methyl-2-oxobutanoic acid <=> L-Valine. L-Valine + H2O + NAD+ <=> 3-Methyl-2-oxobutanoic acid + Ammonia + NADH + H+ (R01434, EC 1.4.1.23). Catalysed by valine dehydrogenase (NAD+): SMALA_4135.
- 3-Methyl-2-oxobutanoic acid <=> [Dihydrolipoyllysine-residue (2-methylpropanoyl)transferase] S-(2-methylpropanoyl)dihydrolipoyllysine. 3-Methyl-2-oxobutanoic acid + Enzyme N6-(lipoyl)lysine <=> [Dihydrolipoyllysine-residue (2-methylpropanoyl)transferase] S-(2-methylpropanoyl)dihydrolipoyllysine + CO2 (R01701, EC 1.2.4.4). Catalysed by 2-oxoisovalerate dehydrogenase E1 component subunit alpha: SMALA_3946, SMALA_3961; 2-oxoisovalerate dehydrogenase E1 component subunit beta: SMALA_3947, SMALA_3962.
- 2-Oxobutanoate <=> Propanoyl-CoA. 2-Oxobutanoate + CoA <=> Propanoyl-CoA + Formate (R06987, EC 2.3.1.54). Catalysed by formate C-acetyltransferase: SMALA_8164.
- 2-Oxobutanoate <=> 2-(alpha-Hydroxypropyl)thiamine diphosphate. 2-Oxobutanoate + Thiamin diphosphate <=> 2-(alpha-Hydroxypropyl)thiamine diphosphate + CO2 (R10996, EC 1.2.4.4). Catalysed by 2-oxoisovalerate dehydrogenase E1 component subunit alpha: SMALA_3946, SMALA_3961; 2-oxoisovalerate dehydrogenase E1 component subunit beta: SMALA_3947, SMALA_3962.
- 2-(alpha-Hydroxypropyl)thiamine diphosphate <=> Enzyme N6-(S-propyldihydrolipoyl)lysine. 2-(alpha-Hydroxypropyl)thiamine diphosphate + Enzyme N6-(lipoyl)lysine <=> Enzyme N6-(S-propyldihydrolipoyl)lysine + Thiamin diphosphate (R10997, EC 1.2.4.4). Catalysed by 2-oxoisovalerate dehydrogenase E1 component subunit alpha: SMALA_3946, SMALA_3961; 2-oxoisovalerate dehydrogenase E1 component subunit beta: SMALA_3947, SMALA_3962.
- (S)-3-Methyl-2-oxopentanoic acid <=> [Dihydrolipoyllysine-residue (2-methylpropanoyl)transferase] S-(2-methylbutanoyl)dihydrolipoyllysine. (S)-3-Methyl-2-oxopentanoic acid + Enzyme N6-(lipoyl)lysine <=> [Dihydrolipoyllysine-residue (2-methylpropanoyl)transferase] S-(2-methylbutanoyl)dihydrolipoyllysine + CO2 (R04225, EC 1.2.4.4). Catalysed by 2-oxoisovalerate dehydrogenase E1 component subunit alpha: SMALA_3946, SMALA_3961; 2-oxoisovalerate dehydrogenase E1 component subunit beta: SMALA_3947, SMALA_3962.
- (S)-2-Methylbutanoyl-CoA <=> [Dihydrolipoyllysine-residue (2-methylpropanoyl)transferase] S-(2-methylbutanoyl)dihydrolipoyllysine. (S)-2-Methylbutanoyl-CoA + Enzyme N6-(dihydrolipoyl)lysine <=> CoA + [Dihydrolipoyllysine-residue (2-methylpropanoyl)transferase] S-(2-methylbutanoyl)dihydrolipoyllysine (R03174, EC 2.3.1.168). Catalysed by 2-oxoisovalerate dehydrogenase E2 component (dihydrolipoyl transacylase): SMALA_3948, SMALA_3963.
- alpha-D-Glucose <=> D-Fructose (R00878, EC 5.3.1.5). Catalysed by xylose isomerase: SMALA_7444.
- D-Fructose <=> D-Fructose 6-phosphate. ATP + D-Fructose <=> ADP + D-Fructose 6-phosphate (R00760, EC 2.7.1.4). Catalysed by fructokinase: SMALA_1897.
- D-Fructose 1-phosphate <=> Glycerone phosphate. D-Fructose 1-phosphate <=> Glycerone phosphate + D-Glyceraldehyde (R02568, EC 4.1.2.13). Catalysed by fructose-bisphosphate aldolase, class II: SMALA_4100, SMALA_7176.
